1950450.0 (lanl/friendlyNets): Nicotinate and nicotinamide metabolism
Organism: Bacteroidales bacterium UBA2716
12 reactions and 9 genes.
The model file names no subsystems; reactions are grouped by the subsystem or pathway that their identifiers have in BiGG, VMH, KEGG or MetaCyc, so a group may be only a fragment of its pathway.

reaction | equation | compartment | EC | gene rule | PMID
rxn01670_c0: Nicotinamide ribonucleotide phosphohydrolase | H2O + Nicotinamide ribonucleotide => N-Ribosylnicotinamide + Phosphate | cytosol | 3.1.3.5 | MDA3823972.1 | -
rxn01646_c0: N-Ribosylnicotinamide:orthophosphate ribosyltransferase | Phosphate + N-Ribosylnicotinamide <=> Nicotinamide + H+ + Ribose 1-phosphate | cytosol | 2.4.2.1 | MDA3821671.1 | -
rxn01647_c0: Nicotinate D-ribonucleoside:orthophosphate ribosyltransferase | Phosphate + Nicotinate D-ribonucleoside <=> Niacin + H+ + Ribose 1-phosphate | cytosol | 2.4.2.1 | MDA3821671.1 | -
rxn01669_c0: Nicotinamide-D-ribonucleotide amidohydrolase | H2O + Nicotinamide ribonucleotide <=> NH3 + Nicotinate ribonucleotide | cytosol | 3.5.1.42 | MDA3821730.1 | -
rxn02400_c0: Nicotinate D-ribonucleotide phosphohydrolase | Nicotinate ribonucleotide + H2O => Nicotinate D-ribonucleoside + Phosphate | cytosol | 3.1.3.5 | MDA3823972.1 or MDA3823468.1 | -
rxn02401_c0: ATP:beta-D-ribosylnicotinate 5-phosphotransferase | ATP + Nicotinate D-ribonucleoside => ADP + H+ + Nicotinate ribonucleotide | cytosol | 2.7.1.173, 2.7.1.22 | - | -
rxn39982_c0: nicotinate D-ribonucleoside ribohydrolase | H2O + Nicotinate D-ribonucleoside => H+ + D-Ribose + Niacin | cytosol | - | - | -
rxn02402_c0: Nicotinate-nucleotide:pyrophosphate phosphoribosyltransferase (carboxylating) | Quinolinate + H+ + PRPP => CO2 + PPi + Nicotinate ribonucleotide | cytosol | 2.4.2.19 | MDA3821859.1 | -
rxn00077_c0: ATP:NAD+ 2'-phosphotransferase | ATP + NAD => NADP + ADP + H+ | cytosol | 2.7.1.23 | MDA3822963.1 | -
rxn00338_c0: L-aspartate:oxygen oxidoreductase | O2 + L-Aspartate => Iminoaspartate + H2O2 + H+ | cytosol | 1.4.3.16 | MDA3821630.1 | -
rxn00138_c0: deamido-NAD+:ammonia ligase (AMP-forming) | Deamido-NAD + ATP + NH3 => NAD + PPi + AMP + 2 H+ | cytosol | 6.3.1.5, 6.3.5.1 | MDA3822025.1 or MDA3822547.1 | -
rxn00105_c0: ATP:nicotinamide-nucleotide adenylyltransferase | ATP + Nicotinamide ribonucleotide => NAD + PPi | cytosol | 2.7.7.1, 2.7.7.18 | - | -

Genes: MDA3823972.1, MDA3823468.1, MDA3821730.1, MDA3821859.1, MDA3821671.1, MDA3822963.1, MDA3821630.1, MDA3822025.1, MDA3822547.1